Fatty acid elongation in Yarrowia lipolytica
Subsystem of Genome-scale model of Yarrowia lipolytica W29 (yhong075-sketch/iyali26_gem), a genome-scale metabolic model of Yarrowia lipolytica. It holds 34 reactions and 6 genes.

1. fatty-acid--CoA ligase (decanoate) (R297), EC 6.2.1.3, 6.2.1.2
   CoA + ATP + decanoate => decanoyl-CoA + AMP + diphosphate  (peroxisome)
   Genes: YALI1_E19172g [YALI1E19172g]

2. fatty-acid--CoA ligase (dodecanoate) (R298)
   CoA + ATP + laurate => lauroyl-CoA + AMP + diphosphate  (peroxisome)
   Genes: YALI1_E19172g [YALI1E19172g]

3. fatty-acid--CoA ligase (hexadecanoate) (R299), EC 6.2.1.3
   CoA + ATP + palmitate => palmitoyl-CoA + AMP + diphosphate  (peroxisome)
   Genes: YALI1_E19172g [YALI1E19172g]

4. fatty-acid--CoA ligase (octanoate) (R300), EC 6.2.1.3, 6.2.1.2, 6.2.1.1
   CoA + ATP + octanoate => octanoyl-CoA + AMP + diphosphate  (peroxisome)
   Genes: YALI1_E19172g [YALI1E19172g]

5. fatty-acid--CoA ligase (tetradecanoate) (R301), EC 6.2.1.3, 6.2.1.-
   CoA + ATP + myristate => myristoyl-CoA + AMP + diphosphate  (peroxisome)
   Genes: YALI1_E19172g [YALI1E19172g]

6. elongase I (3-oxotetradecanoyl-CoA) (R1406), EC 2.3.1.199, 2.3.1.-
   lauroyl-CoA + malonyl-CoA => CoA + CO2 + 3-oxotetradecanoyl-CoA  (endosomal membrane)
   Genes: YALI1_B26350g [YALI1B26350g]

7. B-ketoacyl-CoA reductase ((S)-3-hydroxytetradecanoyl-CoA) (R1413), EC 1.1.1.330
   H+_p+1 + 3-oxotetradecanoyl-CoA + NADPH => NADP(+)_C21H28N7O17P3 + (S)-3-hydroxytetradecanoyl-CoA  (endosomal membrane)
   Genes: COBRAProtein882 [YALI1A06453g]

8. B-hydroxyacyl-CoA dehydratase (trans-tetradec-2-enoyl-CoA) (R1420), EC 4.2.1.74, 4.2.1.134
   (S)-3-hydroxytetradecanoyl-CoA <=> H2O + trans-tetradec-2-enoyl-CoA + 4 H+_p+1  (endosomal membrane)
   Genes: YALI1_F15781g [YALI1F15781g]

9. trans-2-enoyl-CoA reductase (n-C14:0CoA) (R1427), EC 1.3.1.93
   5 H+_p+1 + NADPH + trans-tetradec-2-enoyl-CoA => myristoyl-CoA + NADP(+)_C21H28N7O17P3  (endosomal membrane)
   Genes: YALI1_A05116g [YALI1A05116g]

10. elongase I (3-oxopalmitoyl-CoA) (R1407), EC 2.3.1.199, 2.3.1.-
   malonyl-CoA + myristoyl-CoA => 4 H+_p+1 + CoA + CO2 + 3-oxopalmitoyl-CoA  (endosomal membrane)
   Genes: YALI1_B26350g [YALI1B26350g]

11. B-ketoacyl-CoA reductase ((S)-3-hydroxypalmitoyl-CoA) (R1414), EC 1.1.1.330
   5 H+_p+1 + 3-oxopalmitoyl-CoA + NADPH => NADP(+)_C21H28N7O17P3 + (S)-3-hydroxypalmitoyl-CoA  (endosomal membrane)
   Genes: COBRAProtein882 [YALI1A06453g]

12. B-hydroxyacyl-CoA dehydratase (trans-hexadec-2-enoyl-CoA) (R1421), EC 4.2.1.74, 4.2.1.134
   (S)-3-hydroxypalmitoyl-CoA <=> H2O + trans-hexadec-2-enoyl-CoA  (endosomal membrane)
   Genes: YALI1_F15781g [YALI1F15781g]

13. trans-2-enoyl-CoA reductase (n-C16:0CoA) (R1428), EC 1.3.1.93
   H+_p+1 + NADPH + trans-hexadec-2-enoyl-CoA => palmitoyl-CoA + NADP(+)_C21H28N7O17P3  (endosomal membrane)
   Genes: YALI1_A05116g [YALI1A05116g]

14. elongase II (3-oxooctadecanoyl-CoA) (R1408), EC 2.3.1.199, 2.3.1.-
   malonyl-CoA + palmitoyl-CoA => CoA + CO2 + 3-oxooctadecanoyl-CoA  (endosomal membrane)
   Genes: YALI1_B26350g [YALI1B26350g]

15. B-ketoacyl-CoA reductase (3-hydroxyoctadecanoyl-CoA) (R1415), EC 1.1.1.330
   H+_p+1 + 3-oxooctadecanoyl-CoA + NADPH => NADP(+)_C21H28N7O17P3 + 3-hydroxyoctadecanoyl-CoA  (endosomal membrane)
   Genes: COBRAProtein882 [YALI1A06453g]

16. B-hydroxyacyl-CoA dehydratase (trans-octadec-2-enoyl-CoA) (R1422), EC 4.2.1.74, 4.2.1.134
   3-hydroxyoctadecanoyl-CoA <=> H2O + trans-octadec-2-enoyl-CoA  (endosomal membrane)
   Genes: YALI1_F15781g [YALI1F15781g]

17. trans-2-enoyl-CoA reductase (n-C18:0CoA) (R1429), EC 1.3.1.93
   H+_p+1 + NADPH + trans-octadec-2-enoyl-CoA => stearoyl-CoA + NADP(+)_C21H28N7O17P3  (endosomal membrane)
   Genes: YALI1_A05116g [YALI1A05116g]

18. elongase II or III (3-oxoicosanoyl-CoA) (R1409), EC 2.3.1.199, 2.3.1.-
   malonyl-CoA + stearoyl-CoA => CoA + CO2 + 3-oxoicosanoyl-CoA  (endosomal membrane)
   Genes: YALI1_B26350g [YALI1B26350g]

19. B-ketoacyl-CoA reductase (3-hydroxyicosanoyl-CoA) (R1416), EC 1.1.1.330
   H+_p+1 + 3-oxoicosanoyl-CoA + NADPH => NADP(+)_C21H28N7O17P3 + 3-hydroxyicosanoyl-CoA  (endosomal membrane)
   Genes: COBRAProtein882 [YALI1A06453g]

20. B-hydroxyacyl-CoA dehydratase (trans-icos-2-enoyl-CoA) (R1423), EC 4.2.1.74, 4.2.1.134
   3-hydroxyicosanoyl-CoA <=> H2O + trans-icos-2-enoyl-CoA  (endosomal membrane)
   Genes: YALI1_F15781g [YALI1F15781g]

21. trans-2-enoyl-CoA reductase (n-C20:0CoA) (R1430), EC 1.3.1.93
   H+_p+1 + NADPH + trans-icos-2-enoyl-CoA => icosanoyl-CoA + NADP(+)_C21H28N7O17P3  (endosomal membrane)
   Genes: YALI1_A05116g [YALI1A05116g]

22. elongase II or III (3-oxodocosanoyl-CoA) (R1410), EC 2.3.1.199, 2.3.1.-
   H+_p+1 + malonyl-CoA + icosanoyl-CoA => CoA + CO2 + 3-oxodocosanoyl-CoA  (endosomal membrane)
   Genes: YALI1_B26350g [YALI1B26350g]

23. B-ketoacyl-CoA reductase (3-hydroxydocosanoyl-CoA) (R1417), EC 1.1.1.330
   H+_p+1 + 3-oxodocosanoyl-CoA + NADPH => NADP(+)_C21H28N7O17P3 + 3-hydroxydocosanoyl-CoA  (endosomal membrane)
   Genes: COBRAProtein882 [YALI1A06453g]

24. B-hydroxyacyl-CoA dehydratase (trans-docos-2-enoyl-CoA) (R1424), EC 4.2.1.74, 4.2.1.134
   3-hydroxydocosanoyl-CoA <=> H2O + trans-docos-2-enoyl-CoA  (endosomal membrane)
   Genes: YALI1_F15781g [YALI1F15781g]

25. trans-2-enoyl-CoA reductase (n-C22:0CoA) (R1431), EC 1.3.1.93
   H+_p+1 + NADPH + trans-docos-2-enoyl-CoA => docosanoyl-CoA + NADP(+)_C21H28N7O17P3  (endosomal membrane)
   Genes: YALI1_A05116g [YALI1A05116g]

26. elongase II or III (3-oxotetracosanoyl-CoA) (R1411), EC 2.3.1.199, 2.3.1.-
   malonyl-CoA + docosanoyl-CoA => CoA + CO2 + 3-oxotetracosanoyl-CoA  (endosomal membrane)
   Genes: YALI1_B26350g [YALI1B26350g]

27. B-ketoacyl-CoA reductase (3-hydroxytetracosanoyl-CoA) (R1418), EC 1.1.1.330
   H+_p+1 + 3-oxotetracosanoyl-CoA + NADPH => NADP(+)_C21H28N7O17P3 + 3-hydroxytetracosanoyl-CoA  (endosomal membrane)
   Genes: COBRAProtein882 [YALI1A06453g]

28. B-hydroxyacyl-CoA dehydratase (trans-tetracos-2-enoyl-CoA) (R1425), EC 4.2.1.74, 4.2.1.134
   3-hydroxytetracosanoyl-CoA <=> H2O + trans-tetracos-2-enoyl-CoA  (endosomal membrane)
   Genes: YALI1_F15781g [YALI1F15781g]

29. trans-2-enoyl-CoA reductase (n-C24:0CoA) (R1432), EC 1.3.1.93
   H+_p+1 + NADPH + trans-tetracos-2-enoyl-CoA => tetracosanoyl-CoA + NADP(+)_C21H28N7O17P3  (endosomal membrane)
   Genes: YALI1_A05116g [YALI1A05116g]

30. elongase III (3-oxohexacosanoyl-CoA) (R1412), EC 2.3.1.199, 2.3.1.-
   malonyl-CoA + tetracosanoyl-CoA => CoA + CO2 + 3-oxohexacosanoyl-CoA  (endosomal membrane)
   Genes: YALI1_B26350g [YALI1B26350g]

31. B-ketoacyl-CoA reductase ((S)-3-hydroxyhexacosanoyl-CoA) (R1419), EC 1.1.1.330
   H+_p+1 + 3-oxohexacosanoyl-CoA + NADPH => NADP(+)_C21H28N7O17P3 + (S)-3-hydroxyhexacosanoyl-CoA  (endosomal membrane)
   Genes: COBRAProtein882 [YALI1A06453g]

32. B-hydroxyacyl-CoA dehydratase (trans-hexacos-2-enoyl-CoA) (R1426), EC 4.2.1.74, 4.2.1.134
   (S)-3-hydroxyhexacosanoyl-CoA <=> H2O + trans-hexacos-2-enoyl-CoA  (endosomal membrane)
   Genes: YALI1_F15781g [YALI1F15781g]

33. trans-2-enoyl-CoA reductase (n-C26:0CoA) (R1433), EC 1.3.1.93
   H+_p+1 + NADPH + trans-hexacos-2-enoyl-CoA => NADP(+)_C21H28N7O17P3 + hexacosanoyl-CoA  (endosomal membrane)
   Genes: YALI1_A05116g [YALI1A05116g]

34. oleoyl-CoA desaturase (n-C18:1CoA - n-C18:2CoA), ER membrane (R1869), EC 1.14.19.1
   oleoyl-CoA + oxygen + NADH => 2 H2O + NAD + linoleoyl-CoA  (endosomal membrane)
   Genes: YALI1_C07638g [YALI1C07638g]

Genes: YALI1_E19172g, YALI1_B26350g, COBRAProtein882, YALI1_F15781g, YALI1_A05116g, YALI1_C07638g